# Purine metabolism - Bacillus cereus ATCC 10987
KEGG pathway bca00230
Organism: Bacillus cereus ATCC 10987 (Prokaryotes > Bacteria > Bacilli > Bacillus)
Derived from the reference map by orthology, which does not show that the pathway is active here.
Class: Metabolism > Nucleotide metabolism

De novo purine biosynthesis, PRPP + glutamine => IMP (module M00048, complete in this genome):
1) 5-Phospho-alpha-D-ribose 1-diphosphate + L-Glutamine => 5-Phosphoribosylamine. 5-Phosphoribosylamine + Diphosphate + L-Glutamate <=> L-Glutamine + 5-Phospho-alpha-D-ribose 1-diphosphate + H2O (R01072, EC 2.4.2.14). Catalysed by amidophosphoribosyltransferase: purF (BCE_0324).
2) 5-Phosphoribosylamine => 5'-Phosphoribosylglycinamide. ATP + 5-Phosphoribosylamine + Glycine <=> ADP + Orthophosphate + 5'-Phosphoribosylglycinamide (R04144, EC 6.3.4.13). Catalysed by phosphoribosylamine---glycine ligase: purD (BCE_0328).
3) 5'-Phosphoribosylglycinamide => 5'-Phosphoribosyl-N-formylglycinamide. 10-Formyltetrahydrofolate + 5'-Phosphoribosylglycinamide <=> Tetrahydrofolate + 5'-Phosphoribosyl-N-formylglycinamide (R04325, EC 2.1.2.2). Catalysed by phosphoribosylglycinamide formyltransferase 1: purN (BCE_0326).
4) 5'-Phosphoribosyl-N-formylglycinamide => 2-(Formamido)-N1-(5'-phosphoribosyl)acetamidine. ATP + 5'-Phosphoribosyl-N-formylglycinamide + L-Glutamine + H2O <=> ADP + Orthophosphate + 2-(Formamido)-N1-(5'-phosphoribosyl)acetamidine + L-Glutamate (R04463, EC 6.3.5.3). Catalysed by phosphoribosylformylglycinamidine synthase subunit PurS: BCE_0321; phosphoribosylformylglycinamidine synthase subunit PurQ / glutaminase: purQ (BCE_0322); phosphoribosylformylglycinamidine synthase subunit PurL: purL (BCE_0323).
5) 2-(Formamido)-N1-(5'-phosphoribosyl)acetamidine => Aminoimidazole ribotide. ATP + 2-(Formamido)-N1-(5'-phosphoribosyl)acetamidine <=> ADP + Orthophosphate + Aminoimidazole ribotide (R04208, EC 6.3.3.1). Catalysed by phosphoribosylformylglycinamidine cyclo-ligase: purM (BCE_0325).
6) Aminoimidazole ribotide => 5-Carboxyamino-1-(5-phospho-D-ribosyl)imidazole. ATP + Aminoimidazole ribotide + HCO3- <=> ADP + Orthophosphate + 5-Carboxyamino-1-(5-phospho-D-ribosyl)imidazole (R07404, EC 6.3.4.18). Catalysed by 5-(carboxyamino)imidazole ribonucleotide synthase: purK (BCE_0318).
7) 5-Carboxyamino-1-(5-phospho-D-ribosyl)imidazole <=> 1-(5-Phospho-D-ribosyl)-5-amino-4-imidazolecarboxylate (R07405, EC 5.4.99.18). Catalysed by 5-(carboxyamino)imidazole ribonucleotide mutase: purE (BCE_0317).
8) 1-(5-Phospho-D-ribosyl)-5-amino-4-imidazolecarboxylate <=> 1-(5'-Phosphoribosyl)-5-amino-4-(N-succinocarboxamide)-imidazole. ATP + 1-(5-Phospho-D-ribosyl)-5-amino-4-imidazolecarboxylate + L-Aspartate <=> ADP + Orthophosphate + 1-(5'-Phosphoribosyl)-5-amino-4-(N-succinocarboxamide)-imidazole (R04591, EC 6.3.2.6). Catalysed by phosphoribosylaminoimidazole-succinocarboxamide synthase: purC (BCE_0320).
9) 1-(5'-Phosphoribosyl)-5-amino-4-(N-succinocarboxamide)-imidazole <=> 1-(5'-Phosphoribosyl)-5-amino-4-imidazolecarboxamide. 1-(5'-Phosphoribosyl)-5-amino-4-(N-succinocarboxamide)-imidazole <=> Fumarate + 1-(5'-Phosphoribosyl)-5-amino-4-imidazolecarboxamide (R04559, EC 4.3.2.2). Catalysed by adenylosuccinate lyase: purB (BCE_0319).
10) 1-(5'-Phosphoribosyl)-5-amino-4-imidazolecarboxamide => 1-(5'-Phosphoribosyl)-5-formamido-4-imidazolecarboxamide. 10-Formyltetrahydrofolate + 1-(5'-Phosphoribosyl)-5-amino-4-imidazolecarboxamide <=> Tetrahydrofolate + 1-(5'-Phosphoribosyl)-5-formamido-4-imidazolecarboxamide (R04560, EC 2.1.2.3). Catalysed by phosphoribosylaminoimidazolecarboxamide formyltransferase / IMP cyclohydrolase: purH (BCE_0327).
11) 1-(5'-Phosphoribosyl)-5-formamido-4-imidazolecarboxamide <=> IMP. IMP + H2O <=> 1-(5'-Phosphoribosyl)-5-formamido-4-imidazolecarboxamide (R01127, EC 3.5.4.10). Catalysed by phosphoribosylaminoimidazolecarboxamide formyltransferase / IMP cyclohydrolase: purH.

Guanine ribonucleotide biosynthesis, IMP => GDP,GTP (module M00050, complete in this genome):
1) IMP => Xanthosine 5'-phosphate. IMP + NAD+ + H2O <=> Xanthosine 5'-phosphate + NADH + H+ (R01130, EC 1.1.1.205). Catalysed by IMP dehydrogenase: guaB (BCE_0009).
2) Xanthosine 5'-phosphate => GMP. ATP + Xanthosine 5'-phosphate + Ammonia <=> AMP + Diphosphate + GMP (R01230, EC 6.3.5.2). Catalysed by GMP synthase (glutamine-hydrolysing): guaA (BCE_0291). Alternatively: ATP + Xanthosine 5'-phosphate + L-Glutamine + H2O <=> AMP + Diphosphate + GMP + L-Glutamate (R01231, EC 6.3.5.2). Catalysed by GMP synthase (glutamine-hydrolysing): guaA.
3) GMP <=> GDP. ATP + GMP <=> ADP + GDP (R00332, EC 2.7.4.8). Catalysed by guanylate kinase: BCE_3914.
4) GDP <=> GTP. ATP + GDP <=> ADP + GTP (R00330, EC 2.7.4.6). Catalysed by nucleoside-diphosphate kinase: BCE_1642.

Adenine ribonucleotide biosynthesis, IMP => ADP,ATP (module M00049, complete in this genome):
1) IMP => N6-(1,2-Dicarboxyethyl)-AMP. GTP + IMP + L-Aspartate <=> GDP + Orthophosphate + N6-(1,2-Dicarboxyethyl)-AMP (R01135, EC 6.3.4.4). Catalysed by adenylosuccinate synthase: purA (BCE_5617).
2) N6-(1,2-Dicarboxyethyl)-AMP => AMP. N6-(1,2-Dicarboxyethyl)-AMP <=> Fumarate + AMP (R01083, EC 4.3.2.2). Catalysed by adenylosuccinate lyase: purB.
3) AMP <=> ADP. ATP + AMP <=> 2 ADP (R00127, EC 2.7.4.3). Catalysed by adenylate kinase: adk (BCE_0131).
4) ADP <=> ATP. ATP + NDP <=> ADP + Nucleoside triphosphate (R00331, EC 2.7.4.6). Catalysed by nucleoside-diphosphate kinase: BCE_1642.

Deoxyribonucleotide biosynthesis, ADP/GDP/CDP/UDP => dATP/dGTP/dCTP/dUTP (module M00053, complete in this genome):
1) ADP => dADP. dADP + Thioredoxin disulfide + H2O <=> Thioredoxin + ADP (R02017, EC 1.17.4.1). Catalysed by ribonucleoside-diphosphate reductase alpha chain: nrdE (BCE_1470); ribonucleoside-diphosphate reductase beta chain: nrdF (BCE_1471).
2) dADP <=> dATP. ATP + dADP <=> ADP + dATP (R01137, EC 2.7.4.6). Catalysed by nucleoside-diphosphate kinase: BCE_1642.
3) New starting compound: GDP => dGDP. dGDP + Thioredoxin disulfide + H2O <=> GDP + Thioredoxin (R02019, EC 1.17.4.1). Catalysed by ribonucleoside-diphosphate reductase alpha chain: nrdE; ribonucleoside-diphosphate reductase beta chain: nrdF.
4) dGDP <=> dGTP. ATP + dGDP <=> ADP + dGTP (R01857, EC 2.7.4.6). Catalysed by nucleoside-diphosphate kinase: BCE_1642.
5) New starting compound: CDP => dCDP. dCDP + Thioredoxin disulfide + H2O <=> Thioredoxin + CDP (R02024, EC 1.17.4.1). Catalysed by ribonucleoside-diphosphate reductase alpha chain: nrdE; ribonucleoside-diphosphate reductase beta chain: nrdF.
6) dCDP => dCTP. ATP + dCDP <=> ADP + dCTP (R02326, EC 2.7.4.6). Catalysed by nucleoside-diphosphate kinase: BCE_1642.
7) New starting compound: UDP => dUDP. dUDP + Thioredoxin disulfide + H2O <=> Thioredoxin + UDP (R02018, EC 1.17.4.1). Catalysed by ribonucleoside-diphosphate reductase alpha chain: nrdE; ribonucleoside-diphosphate reductase beta chain: nrdF.
8) dUDP => dUTP. ATP + dUDP <=> ADP + dUTP (R02331, EC 2.7.4.6). Catalysed by nucleoside-diphosphate kinase: BCE_1642.

Adenine ribonucleotide degradation, AMP => Urate (module M00958, partly present):
1) AMP => IMP. Reaction R00181. No gene is listed for this step.
2) IMP => Inosine. IMP + H2O <=> Inosine + Orthophosphate (R01126, EC 3.1.3.5). Catalysed by 5'-nucleotidase: BCE_5113, BCE_4169; 5'-nucleotidase / UDP-sugar diphosphatase: BCE_3157.
3) From the substrate of step 1: AMP => Adenosine. AMP + H2O <=> Adenosine + Orthophosphate (R00183, EC 3.1.3.5). Catalysed by 5'-nucleotidase: BCE_5113, BCE_4169; 5'-nucleotidase / UDP-sugar diphosphatase: BCE_3157.
4) Adenosine => Inosine. Adenosine + H2O <=> Inosine + Ammonia (R01560, EC 3.5.4.4). Catalysed by purine-nucleoside/S-methyl-5'-thioadenosine phosphorylase / adenosine deaminase: BCE_3946.
5) Inosine <=> Hypoxanthine. Inosine + Orthophosphate <=> Hypoxanthine + alpha-D-Ribose 1-phosphate (R01863, EC 2.4.2.1). Catalysed by purine-nucleoside phosphorylase: BCE_4155; purine-nucleoside phosphorylase: deoD (BCE_1588); purine-nucleoside/S-methyl-5'-thioadenosine phosphorylase / adenosine deaminase: BCE_3946.
6) Hypoxanthine => Xanthine. Reaction R01768 or R01769. No gene is listed for this step.
7) Xanthine => Urate. Reaction R02103 or R02107. No gene is listed for this step.

Guanine ribonucleotide degradation, GMP => Urate (module M00959, partly present):
1) GMP => Guanosine. GMP + H2O <=> Guanosine + Orthophosphate (R01227, EC 3.1.3.5). Catalysed by 5'-nucleotidase: BCE_5113, BCE_4169; 5'-nucleotidase / UDP-sugar diphosphatase: BCE_3157.
2) Guanosine <=> Guanine. Guanosine + Orthophosphate <=> Guanine + alpha-D-Ribose 1-phosphate (R02147, EC 2.4.2.1). Catalysed by purine-nucleoside phosphorylase: BCE_4155; purine-nucleoside phosphorylase: deoD; purine-nucleoside/S-methyl-5'-thioadenosine phosphorylase / adenosine deaminase: BCE_3946.
3) Guanine => Xanthine. Reaction R01676. No gene is listed for this step.
4) Xanthine => Urate. Reaction R02103 or R02107. No gene is listed for this step.

Further reactions:
  D-Ribose 5-phosphate => 5-Phospho-alpha-D-ribose 1-diphosphate. ATP + D-Ribose 5-phosphate <=> AMP + 5-Phospho-alpha-D-ribose 1-diphosphate (R01049, EC 2.7.6.1). Catalysed by ribose-phosphate pyrophosphokinase: prs (BCE_0048).
  1-(5'-Phosphoribosyl)-5-amino-4-imidazolecarboxamide <=> 5-Amino-4-imidazolecarboxyamide. 1-(5'-Phosphoribosyl)-5-amino-4-imidazolecarboxamide + Diphosphate <=> 5-Amino-4-imidazolecarboxyamide + 5-Phospho-alpha-D-ribose 1-diphosphate (R04378, EC 2.4.2.7). Catalysed by adenine phosphoribosyltransferase: apt (BCE_4492).
  Hypoxanthine => IMP. IMP + Diphosphate <=> Hypoxanthine + 5-Phospho-alpha-D-ribose 1-diphosphate (R01132, EC 2.4.2.8). Catalysed by hypoxanthine phosphoribosyltransferase: hpt (BCE_0062), hpt (BCE_4975).
  Adenine <=> Deoxyadenosine. Deoxyadenosine + Orthophosphate <=> Adenine + 2-Deoxy-D-ribose 1-phosphate (R02557, EC 2.4.2.1). Catalysed by purine-nucleoside phosphorylase: BCE_4155; purine-nucleoside phosphorylase: deoD.
  Deoxyadenosine => dAMP. ATP + Deoxyadenosine <=> ADP + dAMP (R02089, EC 2.7.1.76). Catalysed by deoxyadenosine/deoxycytidine kinase: BCE_0015.
  dAMP <=> dADP. ATP + dAMP <=> ADP + dADP (R01547, EC 2.7.4.3). Catalysed by adenylate kinase: adk.
  dAMP <=> Deoxyadenosine. dAMP + H2O <=> Deoxyadenosine + Orthophosphate (R02088, EC 3.1.3.5). Catalysed by 5'-nucleotidase: BCE_5113, BCE_4169; 5'-nucleotidase / UDP-sugar diphosphatase: BCE_3157.
  Deoxyinosine <=> Hypoxanthine. Deoxyinosine + Orthophosphate <=> Hypoxanthine + 2-Deoxy-D-ribose 1-phosphate (R02748, EC 2.4.2.1). Catalysed by purine-nucleoside phosphorylase: BCE_4155; purine-nucleoside phosphorylase: deoD.
  AMP <=> Adenine. AMP + Diphosphate <=> Adenine + 5-Phospho-alpha-D-ribose 1-diphosphate (R00190, EC 2.4.2.7). Catalysed by adenine phosphoribosyltransferase: apt.
  Inosine => Hypoxanthine. Inosine + H2O <=> Hypoxanthine + D-Ribose (R01770, EC 3.2.2.1). Catalysed by purine nucleosidase: BCE_2927, iunH (BCE_5237), BCE_A0076, BCE_3566.
  Adenosine => Adenine. Adenosine + H2O <=> Adenine + D-Ribose (R01245, EC 3.2.2.1). Catalysed by purine nucleosidase: BCE_2927, iunH, BCE_A0076, BCE_3566.
  Adenosine <=> Adenine. Adenosine + Orthophosphate <=> Adenine + alpha-D-Ribose 1-phosphate (R01561, EC 2.4.2.1). Catalysed by purine-nucleoside phosphorylase: BCE_4155; purine-nucleoside phosphorylase: deoD; purine-nucleoside/S-methyl-5'-thioadenosine phosphorylase / adenosine deaminase: BCE_3946.
  Xanthine => Xanthosine 5'-phosphate. Xanthosine 5'-phosphate + Diphosphate <=> Xanthine + 5-Phospho-alpha-D-ribose 1-diphosphate (R02142, EC 2.4.2.22, 2.4.2.8). Catalysed by hypoxanthine phosphoribosyltransferase: hpt; xanthine phosphoribosyltransferase: xpt (BCE_1697).
  Xanthosine 5'-phosphate => Xanthosine. Xanthosine 5'-phosphate + H2O <=> Xanthosine + Orthophosphate (R02719, EC 3.1.3.5). Catalysed by 5'-nucleotidase: BCE_5113, BCE_4169; 5'-nucleotidase / UDP-sugar diphosphatase: BCE_3157.
  Xanthosine => Xanthine. Xanthosine + H2O <=> Xanthine + D-Ribose (R02143, EC 3.2.2.1). Catalysed by purine nucleosidase: BCE_2927, iunH, BCE_A0076, BCE_3566.
  Xanthosine <=> Xanthine. Xanthosine + Orthophosphate <=> Xanthine + alpha-D-Ribose 1-phosphate (R02297, EC 2.4.2.1). Catalysed by purine-nucleoside phosphorylase: BCE_4155; purine-nucleoside phosphorylase: deoD.
  Urea => HCO3- + Ammonia. Urea + 2 H2O <=> HCO3- + 2 Ammonia (R13420, EC 3.5.1.5). Catalysed by urease subunit alpha: ureC (BCE_3662); urease subunit beta: ureB (BCE_3663); urease subunit gamma: ureA (BCE_3664).
  Carbamoyl phosphate => HCO3- + Ammonia. ATP + Ammonia + HCO3- <=> ADP + Carbamoyl phosphate + H2O (R00150, EC 2.7.2.2). Catalysed by carbamate kinase: arcC (BCE_0475).
  ATP => dATP. ATP + Formate <=> dATP + CO2 + H2O (R11634, EC 1.1.98.6). Catalysed by ribonucleoside-triphosphate reductase (formate): BCE_3622.
  GMP => IMP. IMP + Ammonia + NADP+ <=> GMP + NADPH + H+ (R01134, EC 1.7.1.7). Catalysed by GMP reductase: guaC (BCE_5594).
  Guanosine => Guanine. Guanosine + H2O <=> Guanine + D-Ribose (R01677, EC 3.2.2.1). Catalysed by purine nucleosidase: BCE_2927, iunH, BCE_A0076, BCE_3566.
  Guanine => GMP. GMP + Diphosphate <=> Guanine + 5-Phospho-alpha-D-ribose 1-diphosphate (R01229, EC 2.4.2.22, 2.4.2.8). Catalysed by hypoxanthine phosphoribosyltransferase: hpt; xanthine phosphoribosyltransferase: xpt.
  dGTP => dGMP. dGTP + H2O <=> dGMP + Diphosphate (R01855, EC 3.6.1.-). Catalysed by XTP/dITP diphosphohydrolase: BCE_4585.
  dGMP <=> Deoxyguanosine. dGMP + H2O <=> Deoxyguanosine + Orthophosphate (R01968, EC 3.1.3.5). Catalysed by 5'-nucleotidase: BCE_5113, BCE_4169; 5'-nucleotidase / UDP-sugar diphosphatase: BCE_3157.
  Deoxyguanosine <=> dGMP. ATP + Deoxyguanosine <=> ADP + dGMP (R01967, EC 2.7.1.113). Catalysed by deoxyguanosine kinase: BCE_0016.
  dGMP <=> dGDP. ATP + dGMP <=> ADP + dGDP (R02090, EC 2.7.4.8). Catalysed by guanylate kinase: BCE_3914.
  N6-Succino-2-amino-2'-deoxyadenylate => dZMP. N6-Succino-2-amino-2'-deoxyadenylate <=> dZMP + Fumarate (R12851, EC 4.3.2.2). Catalysed by adenylosuccinate lyase: purB.
  dZMP => dZDP. dZMP + ATP <=> dZDP + ADP (R12852, EC 2.7.4.8). Catalysed by guanylate kinase: BCE_3914.
  dZDP => dZTP. dZDP + ATP <=> dZTP + ADP (R12853, EC 2.7.4.6). Catalysed by nucleoside-diphosphate kinase: BCE_1642.
  Deoxyguanosine <=> Guanine. Deoxyguanosine + Orthophosphate <=> Guanine + 2-Deoxy-D-ribose 1-phosphate (R01969, EC 2.4.2.1). Catalysed by purine-nucleoside phosphorylase: BCE_4155; purine-nucleoside phosphorylase: deoD.
  GTP => Guanosine 3'-diphosphate 5'-triphosphate. ATP + GTP <=> AMP + Guanosine 3'-diphosphate 5'-triphosphate (R00429, EC 2.7.6.5). Catalysed by GTP diphosphokinase / guanosine-3',5'-bis(diphosphate) 3'-diphosphatase: relA (BCE_4491); GTP pyrophosphokinase: BCE_1320, BCE_4425.
  Guanosine 3'-diphosphate 5'-triphosphate <=> Guanosine 3',5'-bis(diphosphate). Guanosine 3'-diphosphate 5'-triphosphate + H2O <=> Guanosine 3',5'-bis(diphosphate) + Orthophosphate (R03409, EC 3.6.1.11, 3.6.1.40). Catalysed by exopolyphosphatase / guanosine-5'-triphosphate,3'-diphosphate pyrophosphatase: BCE_4044.
  Guanosine 3',5'-bis(diphosphate) <=> GDP. Guanosine 3',5'-bis(diphosphate) + H2O <=> GDP + Diphosphate (R00336, EC 3.1.7.2). Catalysed by GTP diphosphokinase / guanosine-3',5'-bis(diphosphate) 3'-diphosphatase: relA.
  GTP => dGTP. GTP + Formate <=> dGTP + CO2 + H2O (R11633, EC 1.1.98.6). Catalysed by ribonucleoside-triphosphate reductase (formate): BCE_3622.
  ITP => IDP. ITP + H2O <=> IDP + Orthophosphate (R00719, EC 3.6.1.73). Catalysed by inosine/xanthosine triphosphatase: BCE_4837.
  IDP <=> ITP. ATP + IDP <=> ADP + ITP (R00722, EC 2.7.4.6). Catalysed by nucleoside-diphosphate kinase: BCE_1642.
  ITP => IMP. ITP + H2O <=> IMP + Diphosphate (R00720, EC 3.6.1.66). Catalysed by XTP/dITP diphosphohydrolase: BCE_4585.
  ADP-ribose => D-Ribose 5-phosphate. ADP-ribose + H2O <=> AMP + D-Ribose 5-phosphate (R01054, EC 3.6.1.13, 3.6.1.-). Catalysed by ADP-ribose diphosphatase: BCE_4163.
  alpha-D-Ribose 1-phosphate <=> D-Ribose 5-phosphate (R01057, EC 5.4.2.2, 5.4.2.7). Catalysed by phosphoglucomutase: BCE_5058; phosphopentomutase: deoB (BCE_4156).
  XTP => Xanthosine 5'-phosphate. XTP + H2O <=> Xanthosine 5'-phosphate + Diphosphate (R02720, EC 3.6.1.66). Catalysed by XTP/dITP diphosphohydrolase: BCE_4585.
  dIDP <=> dITP. ATP + dIDP <=> ADP + dITP (R03530, EC 2.7.4.6). Catalysed by nucleoside-diphosphate kinase: BCE_1642.
  dITP => 2'-Deoxyinosine 5'-phosphate. dITP + H2O <=> 2'-Deoxyinosine 5'-phosphate + Diphosphate (R03531, EC 3.6.1.66). Catalysed by XTP/dITP diphosphohydrolase: BCE_4585.
  2',3'-Cyclic AMP => 3'-AMP. 2',3'-Cyclic AMP + H2O <=> 3'-AMP (R03537, EC 3.1.4.16). Catalysed by 2',3'-cyclic-nucleotide 2'-phosphodiesterase / 3'-nucleotidase: BCE_3724, cpdB (BCE_4194); 2',3'-cyclic-nucleotide 2'-phosphodiesterase: BCE_3812.
  3'-AMP => Adenosine. 3'-AMP + H2O <=> Adenosine + Orthophosphate (R01562, EC 3.1.3.6). Catalysed by 2',3'-cyclic-nucleotide 2'-phosphodiesterase / 3'-nucleotidase: BCE_3724, cpdB.
  2',3'-Cyclic GMP => Guanosine 3'-phosphate. 2',3'-Cyclic GMP + H2O <=> Guanosine 3'-phosphate (R05135, EC 3.1.4.16). Catalysed by 2',3'-cyclic-nucleotide 2'-phosphodiesterase / 3'-nucleotidase: BCE_3724, cpdB; 2',3'-cyclic-nucleotide 2'-phosphodiesterase: BCE_3812.
  Guanosine 3'-phosphate => Guanosine. Guanosine 3'-phosphate + H2O <=> Guanosine + Orthophosphate (R02148, EC 3.1.3.6). Catalysed by 2',3'-cyclic-nucleotide 2'-phosphodiesterase / 3'-nucleotidase: BCE_3724, cpdB.
  Sulfate => Adenylyl sulfate. ATP + Sulfate <=> Diphosphate + Adenylyl sulfate (R00529, EC 2.7.7.4). Catalysed by sulfate adenylyltransferase: sat (BCE_1545).
  Adenylyl sulfate => 3'-Phosphoadenylyl sulfate. ATP + Adenylyl sulfate <=> ADP + 3'-Phosphoadenylyl sulfate (R00509, EC 2.7.1.25). Catalysed by adenylylsulfate kinase: cysC (BCE_1546).

Compounds on the reference map, across all species:
ATP; ADP; CO2; Ammonia; AMP; GDP; Glycine; DNA; GTP; RNA; Glyoxylate; 3'-Phosphoadenylyl sulfate; Adenosine 3',5'-bisphosphate; Sulfate; L-Glutamine; ITP; Urea; IDP; D-Ribose 5-phosphate; 5-Phospho-alpha-D-ribose 1-diphosphate; IMP; dATP; GMP; Adenine; Carbamoyl phosphate; dADP; Oxalate; Adenosine; Adenylyl sulfate; Guanine; Hypoxanthine; dGTP; HCO3-; Inosine; ADP-ribose; Deoxyguanosine; dAMP; dGDP; dGMP; Urate; Xanthine; Guanosine; Allantoate; Deoxyadenosine; 3',5'-Cyclic AMP; (S)-Ureidoglycolate; alpha-D-Ribose 1-phosphate; Xanthosine 5'-phosphate; XTP; Oxalureate; 3',5'-Cyclic GMP; Guanosine 3',5'-bis(diphosphate); P1,P4-Bis(5'-adenosyl)tetraphosphate; P1,P4-Bis(5'-guanosyl) tetraphosphate; dIDP; dITP; 3'-AMP; Oxamate; Xanthosine; (S)-Ureidoglycine; (R)(-)-Allantoin; (S)-Allantoin; 2',3'-Cyclic AMP; N-Formiminoglycine; 5-Phosphoribosylamine; Aminoimidazole ribotide; Adenosine tetraphosphate; Inosine 5'-tetraphosphate; N6-(1,2-Dicarboxyethyl)-AMP; 5'-Phosphoribosylglycinamide; 5-Amino-4-imidazolecarboxyamide; 5'-Phosphoribosyl-N-formylglycinamide; P1,P4-Bis(5'-xanthosyl) tetraphosphate; Guanosine 3'-diphosphate 5'-triphosphate; 2-(Formamido)-N1-(5'-phosphoribosyl)acetamidine; 1-(5'-Phosphoribosyl)-5-amino-4-imidazolecarboxamide; 1-(5'-Phosphoribosyl)-5-formamido-4-imidazolecarboxamide; 1-(5-Phospho-D-ribosyl)-5-amino-4-imidazolecarboxylate; 1-(5'-Phosphoribosyl)-5-amino-4-(N-succinocarboxamide)-imidazole; 5-Aminoimidazole; Deoxyinosine; Urate-3-ribonucleoside; 5-Ureido-4-imidazole carboxylate; 5-Amino-4-imidazole carboxylate; Acetyl adenylate; Guanosine 3'-phosphate; 2',3'-Cyclic GMP; Imidazolone; 2'-Deoxyinosine 5'-phosphate; P1,P3-Bis(5'-adenosyl) triphosphate; 5'-Benzoylphosphoadenosine; 5'-Butyrylphosphoinosine; 5-Hydroxyisourate; 5-Hydroxy-2-oxo-4-ureido-2,5-dihydro-1H-imidazole-5-carboxylate; 5-Carboxyamino-1-(5-phospho-D-ribosyl)imidazole; N6-Succino-2-amino-2'-deoxyadenylate; dZMP; dZDP; dZTP; 8-Hydroxyadenine; 2,8-Dihydroxyadenine

Modules complete in this genome:
  De novo purine biosynthesis, PRPP + glutamine => IMP (M00048)
  Adenine ribonucleotide biosynthesis, IMP => ADP,ATP (M00049)
  Guanine ribonucleotide biosynthesis, IMP => GDP,GTP (M00050)
  Deoxyribonucleotide biosynthesis, ADP/GDP/CDP/UDP => dATP/dGTP/dCTP/dUTP (M00053)
  PRPP biosynthesis, ribose-5P => PRPP (M00005)

Related pathways:
  Pentose phosphate pathway; Arginine biosynthesis; Alanine, aspartate and glutamate metabolism; Glycine, serine and threonine metabolism; Histidine metabolism; Glyoxylate and dicarboxylate metabolism; Thiamine metabolism; Riboflavin metabolism; Folate biosynthesis
